Path2Models BMID000000141131: Galactose metabolism
Organism: Mahella australiensis (strain DSM 15567 / CIP 107919 / 50-1 BON)
25 reactions and 30 genes.
The model assigns no subsystems; reactions are grouped by the KEGG pathway of their KEGG reaction, so a group may be only a fragment of its pathway. Arrows are two-way because the pipeline did not curate directions.

reaction | equation | compartment | EC | gene rule | PMID
alpha-D-Glucose 1-phosphate 1,6-phosphomutase | alpha-D-glucose 6-phosphate(2-) ⇌ alpha-D-glucose 1-phosphate(2-) | intracellular | 5.4.2.10, 5.4.2.2, 5.4.2.5, 5.4.2.6, 5.4.2.8 | Mahau_1369 or MetaCyc_GH33_1406_MONOMER | -
UTP:alpha-D-glucose-1-phosphate uridylyltransferase | H(+) + diphosphate(3-) + UDP-D-glucose(2-) ⇌ H(+) + UTP (3-) + alpha-D-glucose 1-phosphate(2-) | intracellular | 2.7.7.9 | Mahau_2583 or MetaCyc_GH33_2638_MONOMER | -
UDP-glucose:alpha-D-galactose-1-phosphate uridylyltransferase | alpha-D-galactose 1-phosphate(2-) + UDP-D-glucose(2-) ⇌ alpha-D-glucose 1-phosphate(2-) + UDP-alpha-D-galactose | intracellular | 2.7.7.12 | - | -
UDP-glucose 4-epimerase | UDP-D-glucose(2-) ⇌ UDP-alpha-D-galactose | intracellular | 5.1.3.2 | MetaCyc_GH33_1612_MONOMER | -
UTP:D-Tagatose 6-phosphate 1-phosphotransferase | 2 H(+) + D-tagatose 1,6-bisphosphate + UDP ⇌ UTP (3-) + D-tagatofuranose 6-phosphate(2-) | intracellular | 2.7.1.11 | Mahau_1865 or Mahau_2254 or Mahau_1671 | -
ATP:D-tagatose-6-phosphate 1-phosphotransferase | H(+) + D-tagatose 1,6-bisphosphate + ADP ⇌ ATP + D-tagatofuranose 6-phosphate(2-) | intracellular | 2.7.1.11, 2.7.1.144, 2.7.1.145, 2.7.1.56 | Mahau_1671 or Mahau_1865 or Mahau_2254 | -
CTP:D-Tagatose 6-phosphate 1-phosphotransferase | 2 H(+) + D-tagatose 1,6-bisphosphate + CDP ⇌ CTP(3-) + D-tagatofuranose 6-phosphate(2-) | intracellular | 2.7.1.11 | Mahau_1865 or Mahau_2254 or Mahau_1671 | -
ITP:D-Tagatose 6-phosphate 1-phosphotransferase | 2 H(+) + D-tagatose 1,6-bisphosphate + IDP ⇌ ITP(3-) + D-tagatofuranose 6-phosphate(2-) | intracellular | 2.7.1.11 | Mahau_1865 or Mahau_2254 or Mahau_1671 | -
ATP:alpha-D-glucose 6-phosphotransferase | H(+) + alpha-D-glucose 6-phosphate(2-) + ADP ⇌ ATP + alpha-D-glucose | intracellular | 2.7.1.1, 2.7.1.2 | Mahau_0836 or Mahau_1834 or Mahau_2022 | -
Lactose galactohydrolase | H2O + lactose ⇌ D-galactopyranose + alpha-D-glucose | intracellular | 3.2.1.108, 3.2.1.23 | Mahau_1329 | -
alpha-D-Glucose 6-phosphate phosphohydrolase | H2O + alpha-D-glucose 6-phosphate(2-) ⇌ phosphate + alpha-D-glucose | intracellular | 3.1.3.9 | Mahau_0836 or Mahau_1834 or Mahau_2022 | -
R03634 | raffinose + D-galactopyranose ⇌ stachyose + H2O | intracellular | 3.2.1.22 | Mahau_1075 or Mahau_1944 or Mahau_2319 or Mahau_2684 or Mahau_2771 or Mahau_2969 | -
R05549 | melibiose + D-galactopyranose ⇌ manninotriose + H2O | intracellular | 3.2.1.22 | Mahau_1075 or Mahau_1944 or Mahau_2319 or Mahau_2684 or Mahau_2771 or Mahau_2969 | -
Raffinose galactohydrolase | H2O + raffinose ⇌ sucrose + D-galactopyranose | intracellular | 3.2.1.22 | Mahau_1075 or Mahau_1944 or Mahau_2319 or Mahau_2684 or Mahau_2771 or Mahau_2969 | -
Galactosylglycerol galactohydrolase | H2O + 3-beta-D-galactosyl-sn-glycerol ⇌ alditol + D-galactopyranose | intracellular | 3.2.1.22 | Mahau_1075 or Mahau_1944 or Mahau_2319 or Mahau_2684 or Mahau_2771 or Mahau_2969 | -
Epimelibiose galactohydrolase | H2O + Epimelibiose ⇌ D-mannopyranose + D-galactopyranose | intracellular | 3.2.1.22 | Mahau_1075 or Mahau_1944 or Mahau_2319 or Mahau_2684 or Mahau_2771 or Mahau_2969 | -
Melibiitol galactohydrolase | H2O + 1-O-β-D-glucopyranosyl-D-mannitol ⇌ D-glucitol + D-galactopyranose | intracellular | 3.2.1.22 | Mahau_1075 or Mahau_1944 or Mahau_2319 or Mahau_2684 or Mahau_2771 or Mahau_2969 | -
3-O-alpha-D-Galactosyl-1D-myo-inositol galactohydrolase | H2O + alpha-D-galactosyl-(1->3)-1D-myo-inositol ⇌ myo-inositol + D-galactopyranose | intracellular | 3.2.1.22 | Mahau_1075 or Mahau_1944 or Mahau_2319 or Mahau_2684 or Mahau_2771 or Mahau_2969 | -
Galactan galactohydrolase | H2O + galactan ⇌ galactan + D-galactopyranose | intracellular | 3.2.1.23 | Mahau_1293 or Mahau_1329 or Mahau_2064 | -
melibiose galactohydrolase | melibiose + H2O ⇌ D-glucopyranose + D-galactopyranose | intracellular | 3.2.1.20, 3.2.1.22 | Mahau_1075 or Mahau_1944 or Mahau_2319 or Mahau_2684 or Mahau_2771 or Mahau_2969 | -
D-Galactonate hydro-lyase | D-galactonate ⇌ 2-dehydro-3-deoxy-D-galactonate + H2O | intracellular | 4.2.1.6 | Mahau_2084 or Mahau_2218 or MetaCyc_GH33_2131_MONOMER or MetaCyc_GH33_2268_MONOMER | -
ATP:2-dehydro-3-deoxy-galactonokinase | H(+) + ADP + 6-phosphonato-2-dehydro-3-deoxy-D-galactate(3-) ⇌ 2-dehydro-3-deoxy-D-galactonate + ATP | intracellular | 2.7.1.58 | - | -
D-tagatose 1,6-bisphosphate D-glyceraldehyde-3-phosphate-lyase (glycerone-phosphate-forming) | D-tagatose 1,6-bisphosphate ⇌ D-glyceraldehyde 3-phosphate + glycerone phosphate | intracellular | 4.1.2.40 | MetaCyc_GH33_847_MONOMER or MetaCyc_GH33_1345_MONOMER or MetaCyc_GH33_1414_MONOMER or MetaCyc_GH33_2762_MONOMER | -
2-dehydro-3-deoxy-D-galactonate-6-phosphate D-glyceraldehyde-3-phosphate-lyase (pyruvate-forming) | pyruvate + D-glyceraldehyde 3-phosphate ⇌ 6-phosphonato-2-dehydro-3-deoxy-D-galactate(3-) | intracellular | 4.1.2.21 | MetaCyc_GH33_2167_MONOMER | -
N-acetyl-D-galactosamine 6-phosphate amidohydrolase | H2O + N-acetyl-D-galactosamine 6-phosphate ⇌ acetate + D-galactosamine 6-phosphate | intracellular | 3.5.1.25 | MetaCyc_GH33_222_MONOMER | -